L_lactis_3A (DriesClose/Validation-PaRMMoSaHN): Entner-Doudoroff pathway II (non-phosphorylative)
Organism: an organism or community that the file does not name
18 reactions and 5 genes.

1. D-Glucono-1,5-lactone lactonohydrolase (rxn01107_c0), EC 3.1.1.17
   H2O + Gluconolactone → H+ + GLCN  (cytosol)

2. D-gluconate hydro-lyase (2-dehydro-3-deoxy-D-gluconate-forming) (rxn01121_c0), EC 4.2.1.140, 4.2.1.39
   GLCN → H2O + 2-keto-3-deoxygluconate  (cytosol)
   Genes: EABAIN_06470

3. L-Arabinono-1,5-lactone lactonohydrolase (rxn01829_c0), EC 3.1.1.17
   H2O + L-Arabinono-1,5-lactone → H+ + L-Arabinonate  (cytosol)

4. L-Gulono-1,4-lactone lactonohydrolase (rxn02100_c0), EC 3.1.1.17
   H2O + L-Gulonolactone ⇌ H+ + Gulonate  (cytosol)

5. epsilon-Caprolactone lactonohydrolase (rxn02663_c0), EC 3.1.1.17
   H2O + 2-Oxepanone → H+ + 6-Hydroxyhexanoate  (cytosol)

6. 3-Phospho-D-erythronate hydro-lyase (rxn02936_c0), EC 4.2.1.11
   3-Phospho-D-erythronate ⇌ H2O + Phosphoenol-4-deoxy-3-tetrulosonate  (cytosol)
   Genes: EABAIN_01580 or EABAIN_03285

7. L-Dehydroascorbate lactonohydrolase (rxn03275_c0), EC 3.1.1.17
   H2O + Dehydroascorbate → 2,3-Dioxo-L-gulonate  (cytosol)

8. pyruvate ferredoxin oxidoreductase (rxn05938_c0), EC 1.2.7.1
   H+ + CO2 + Acetyl-CoA + 2 Reducedferredoxin ⇌ Pyruvate + CoA + 2 Oxidizedferredoxin  (cytosol)

9. ATP:(R)-glycerate 2-phosphotransferase (rxn08647_c0), EC 2.7.1.31
   ATP + Glycerate → H+ + ADP + 2-Phospho-D-glycerate  (cytosol)
   Genes: EABAIN_04605

10. 2-phospho-D-glycerate hydro-lyase (phosphoenolpyruvate-forming) (rxn00459_c0), EC 4.2.1.11
   2-Phospho-D-glycerate ⇌ H2O + Phosphoenolpyruvate  (cytosol)
   Genes: EABAIN_01580 or EABAIN_03285

11. ATP:pyruvate 2-O-phosphotransferase (rxn00148_c0), EC 2.7.1.40
   H+ + ADP + Phosphoenolpyruvate → Pyruvate + ATP  (cytosol)
   Genes: EABAIN_07170

12. GTP:pyruvate 2-O-phosphotransferase (rxn00304_c0), EC 2.7.1.40
   H+ + Phosphoenolpyruvate + GDP → Pyruvate + GTP  (cytosol)
   Genes: EABAIN_07170

13. CTP:pyruvate 2-O-phosphotransferase (rxn00411_c0), EC 2.7.1.40
   H+ + Phosphoenolpyruvate + CDP → Pyruvate + CTP  (cytosol)
   Genes: EABAIN_07170

14. UTP:pyruvate 2-O-phosphotransferase (rxn00460_c0), EC 2.7.1.40
   H+ + UDP + Phosphoenolpyruvate → Pyruvate + UTP  (cytosol)
   Genes: EABAIN_07170

15. ITP:pyruvate 2-O-phosphotransferase (rxn00517_c0), EC 2.7.1.40
   H+ + Phosphoenolpyruvate + IDP → Pyruvate + ITP  (cytosol)
   Genes: EABAIN_07170

16. dATP:pyruvate 2-O-phosphotransferase (rxn00840_c0), EC 2.7.1.40
   H+ + Phosphoenolpyruvate + dADP → Pyruvate + dATP  (cytosol)
   Genes: EABAIN_07170

17. dGTP:pyruvate 2-O-phosphotransferase (rxn01354_c0), EC 2.7.1.40
   H+ + Phosphoenolpyruvate + dGDP → Pyruvate + dGTP  (cytosol)
   Genes: EABAIN_07170

18. NTP:pyruvate O2-phosphotransferase (rxn01667_c0), EC 2.7.1.40
   H+ + Phosphoenolpyruvate + NDP → Pyruvate + NTP  (cytosol)
   Genes: EABAIN_07170